One subsystem of AGORA 1.03 Lachnospiraceae bacterium sp. 5_1_63FAA, a genome-scale metabolic model of Lachnospiraceae bacterium sp. 5_1_63FAA: 10 reactions and 4 genes.

reaction | equation | compartment | EC | gene rule | PMID
5aizc decarboxylase | 5-amino-1-(5-phospho-D-ribosyl)imidazole-4-carboxylate + H+ -> 5-amino-1-(5-phospho-D-ribosyl)imidazole + CO2 | cytosol | - | 658089.3.peg.924 | -
R06605 (unclear reaction, KEGG) | 5-Hydroxy-2-oxo-4-ureido-2,5-dihydro-1H-imidazole-5-carboxylate + H+ -> (R)-Allantoin + CO2 | cytosol | - | - | -
2-oxo-4-hydroxy-4-carboxy-5-ureidoimidazoline decarboxylase | 5-Hydroxy-2-oxo-4-ureido-2,5-dihydro-1H-imidazole-5-carboxylate + H+ -> Allantoin + CO2 | cytosol | - | - | -
RE3352C | 5-Hydroxyisourate + H2O <-> Allantoin + CO2 | cytosol | - | - | -
Purine-Nucleoside Phosphorylase (Deoxyadenosine) | 2-deoxyadenosine + phosphate <-> 2-Deoxy-D-ribose 1-phosphate + Adenine | cytosol | 2.4.2.1 | 658089.3.peg.2462 | -
Purine-Nucleoside Phosphorylase (Deoxyguanosine) | Deoxyguanosine + phosphate <-> 2-Deoxy-D-ribose 1-phosphate + Guanine | cytosol | 2.4.2.1, 2.4.2.4 | 658089.3.peg.2462 | -
Purine-Nucleoside Phosphorylase (Deoxyinosine) | Deoxyinosine + phosphate <-> 2-Deoxy-D-ribose 1-phosphate + Hypoxanthine | cytosol | 2.4.2.1, 2.4.2.4 | 658089.3.peg.2462 | -
Purine-Nucleoside Phosphorylase (Inosine) | Inosine + phosphate <-> Hypoxanthine + alpha-D-Ribose 1-phosphate | cytosol | 2.4.2.1, 2.4.2.15 | 658089.3.peg.2462 | -
Purine-Nucleoside Phosphorylase (Guanosine) | Guanosine + phosphate <-> Guanine + alpha-D-Ribose 1-phosphate | cytosol | 2.4.2.1, 2.4.2.15 | 658089.3.peg.2462 | -
Xanthine phosphoribosyltransferase, reversible | Diphosphate + Xanthosine 5-phosphate <-> 5-Phospho-alpha-D-ribose 1-diphosphate + Xanthine | cytosol | - | 658089.3.peg.3050 or 658089.3.peg.453 | -

Subsystem: Purine catabolism